iML1515 (jclachance/BOFdat): Lipopolysaccharide Biosynthesis / Recycling
Organism: Escherichia coli str. K-12 substr. MG1655
72 reactions and 59 genes.

1. sedoheptulose 7-phosphate isomerase (S7PI), EC 5.3.1.28
   Sedoheptulose 7-phosphate -> D-Glycero-D-manno-heptose 7-phosphate  (cytosol)
   Genes: gmhA

2. D-glycero-D-manno-heptose 7-phosphate kinase (GMHEPK)
   D-Glycero-D-manno-heptose 7-phosphate + ATP -> D-Glycero-D-manno-heptose 1,7-bisphosphate + H+ + ADP  (cytosol)
   Genes: hldE

3. D-glycero-D-manno-heptose 1,7-bisphosphate phosphatase (GMHEPPA)
   H2O + D-Glycero-D-manno-heptose 1,7-bisphosphate -> D-Glycero-D-manno-heptose 1-phosphate + Phosphate  (cytosol)
   Genes: gmhB

4. D-glycero-D-manno-hepose 1-phosphate adenyltransferase (GMHEPAT), EC 2.7.7.70
   D-Glycero-D-manno-heptose 1-phosphate + ATP + H+ -> Diphosphate + ADP-D-glycero-D-manno-heptose  (cytosol)
   Genes: hldE

5. ADP-D-glycero-D-manno-heptose epimerase (AGMHE), EC 5.1.3.20
   ADP-D-glycero-D-manno-heptose -> ADP-L-glycero-D-manno-heptose  (cytosol)
   Genes: rfaD

6. heptosyltransferase IV (LPS core synthesis) (HEPT4), EC 2.4.1.56
   glucosyl-glucosyl-galactosyl-glucosyl-inner core oligosaccharide lipid A + ADP-L-glycero-D-manno-heptose -> core oligosaccharide lipid A + ADP + H+  (cytosol)
   Genes: waaU

7. core oligosaccharide lipid A transport via ABC system (periplasm) (COLIPAabcpp)
   H2O [cytosol] + ATP [cytosol] + core oligosaccharide lipid A [cytosol] -> core oligosaccharide lipid A [periplasm] + H+ [cytosol] + ADP [cytosol] + Phosphate [cytosol]
   Genes: msbA

8. O16 anitgen (x4) ligase (periplasm) (O16A4Lpp)
   core oligosaccharide lipid A + (O16 antigen)x4 undecaprenyl diphosphate -> (O16 antigen)x4 core oligosaccharide lipid A + Undecaprenyl diphosphate + H+  (periplasm)
   Genes: waaL

9. O16 antigen (x4) core oligosaccharide lipid A transport via ABC system (periplasm to extracellular) (O16A4COLIPAabctex)
   H2O [cytosol] + ATP [cytosol] + (O16 antigen)x4 core oligosaccharide lipid A [periplasm] -> (O16 antigen)x4 core oligosaccharide lipid A [extracellular space] + H+ [cytosol] + ADP [cytosol] + Phosphate [cytosol]
   Genes: lptG and lptF and lptC and lptB and lptA and lptD and lptE

10. Lipid A core kinase (periplasm) (COLIPAKpp)
   core oligosaccharide lipid A + Undecaprenyl diphosphate -> Undecaprenyl phosphate + core oligosaccharide lipid A diphosphate  (periplasm)
   Genes: lpxT

11. core oligosaccharide lipid A diphosphate transport via ABC system (periplasm to extracellular) (COLIPAPabctex)
   H2O [cytosol] + ATP [cytosol] + core oligosaccharide lipid A diphosphate [periplasm] -> core oligosaccharide lipid A diphosphate [extracellular space] + ADP [cytosol] + H+ [cytosol] + Phosphate [cytosol]
   Genes: lptG and lptF and lptC and lptB and lptA and lptD and lptE

12. undecaprenyl phosphate transport (cytoplasm to periplasm) (UDCPPtppi)
   Undecaprenyl phosphate [periplasm] -> Undecaprenyl phosphate [cytosol]

13. undecaprenyl phosphate-L-Ara4FN transferase (UPLA4FNT)
   uridine 5''-diphospho-{beta}-4-deoxy-4-formamido-L-arabinose + Undecaprenyl phosphate -> UDP + undecaprenyl phosphate-4-amino-4-formyl-L-arabinose  (cytosol)
   Genes: arnC

14. undecaprenyl phosphate-L-Ara4FN formylase (UPLA4FNF)
   H2O + undecaprenyl phosphate-4-amino-4-formyl-L-arabinose -> Formate + undecaprenyl phosphate-4-amino-4-deoxy-L-arabinose  (cytosol)
   Genes: arnD

15. transport (cytoplasm to periplasm) (ULA4Ntppi)
   undecaprenyl phosphate-4-amino-4-deoxy-L-arabinose [cytosol] -> undecaprenyl phosphate-4-amino-4-deoxy-L-arabinose [periplasm]
   Genes: arnF and arnE

16. 4-amino-4-deoxy-L-arabinotransferase (LPS lipid A modification, periplasmic face of membrane)) (LA4NTpp)
   core oligosaccharide lipid A + undecaprenyl phosphate-4-amino-4-deoxy-L-arabinose -> 4-Amino-4-deoxy-L-arabinose modified core oligosaccharide lipid A + Undecaprenyl phosphate  (periplasm)
   Genes: arnT

17. arabinose modified core oligosaccharide lipid A transport via ABC system (periplasm to extracellular) (ACOLIPAabctex)
   H2O [cytosol] + 4-Amino-4-deoxy-L-arabinose modified core oligosaccharide lipid A [periplasm] + ATP [cytosol] -> 4-Amino-4-deoxy-L-arabinose modified core oligosaccharide lipid A [extracellular space] + H+ [cytosol] + ADP [cytosol] + Phosphate [cytosol]
   Genes: lptG and lptF and lptC and lptB and lptA and lptD and lptE

18. enterobacterial common antigen (x4) O-antigen ligase (periplasm) (ECA4OALpp)
   (enterobacterial common antigen)x4 undecaprenyl-diphosphate + core oligosaccharide lipid A -> (enterobacterial common antigen)x4 core oligosaccharide lipid A + Undecaprenyl diphosphate + H+  (periplasm)
   Genes: waaL

19. enterobacterial common antigen (x4) core oligosaccharide lipid A transport via ABC system (periplasm to extracellular) (ECA4COLIPAabctex)
   H2O [cytosol] + ATP [cytosol] + (enterobacterial common antigen)x4 core oligosaccharide lipid A [periplasm] -> (enterobacterial common antigen)x4 core oligosaccharide lipid A [extracellular space] + H+ [cytosol] + ADP [cytosol] + Phosphate [cytosol]
   Genes: lptG and lptF and lptC and lptB and lptA and lptD and lptE

20. core oligosaccharide lipid A transport via ABC system (periplasm to extracellular) (COLIPAabctex)
   H2O [cytosol] + ATP [cytosol] + core oligosaccharide lipid A [periplasm] -> H+ [cytosol] + ADP [cytosol] + Phosphate [cytosol] + core oligosaccharide lipid A [extracellular space]
   Genes: lptE and lptA and lptG and lptB and lptC and lptD and lptF

21. core oligosaccharide lipid A:hexadecanoate transferase (n-C16:0) (extracellular membrane) (LIPAHT2ex)
   Hexadecanoate (n-C16:0) + H+ + core oligosaccharide lipid A -> H2O + hepta-acylated core oligosaccharide lipid A (E. coli)  (extracellular space)
   Genes: pagP

22. heptosyltransferase I (LPS core synthesis) (HEPT1), EC 2.4
   KDO(2)-lipid (A) + ADP-L-glycero-D-manno-heptose -> H+ + heptosyl-kdo2-lipidA + ADP  (cytosol)
   Genes: waaC

23. heptosyltransferase II (LPS core synthesis) (HEPT2), EC 2
   heptosyl-kdo2-lipidA + ADP-L-glycero-D-manno-heptose -> H+ + heptosyl-heptosyl-kdo2-lipidA + ADP  (cytosol)
   Genes: waaF

24. LPS heptose kinase I (LPS core synthesis) (HEPK1)
   heptosyl-heptosyl-kdo2-lipidA + ATP -> phospho-heptosyl-heptosyl-kdo2-lipidA + ADP + H+  (cytosol)
   Genes: waaP

25. heptosyltransferase III (LPS core synthesis) (HEPT3)
   phospho-heptosyl-heptosyl-kdo2-lipidA + ADP-L-glycero-D-manno-heptose -> heptosyl-phospho-heptosyl-heptosyl-kdo2-lipidA + ADP + H+  (cytosol)
   Genes: waaQ

26. LPS heptose kinase II (LPS core synthesis) (HEPK2)
   heptosyl-phospho-heptosyl-heptosyl-kdo2-lipidA + ATP -> phospho-heptosyl-phospho-heptosyl-heptosyl-kdo2-lipidA + ADP + H+  (cytosol)
   Genes: waaY

27. 3-deoxy-D-manno-octulosonic acid transferase III (LPS core biosynthesis) (MOAT3C)
   CMP-3-deoxy-D-manno-octulosonate + phospho-heptosyl-phospho-heptosyl-heptosyl-kdo2-lipidA -> kdo-phospho-heptosyl-phospho-heptosyl-heptosyl-kdo2-lipidA + CMP + H+  (cytosol)
   Genes: waaZ

28. rhamnosyltransferase I (LPS core biosynthesis) (RHAT1)
   dTDP-L-rhamnose + kdo-phospho-heptosyl-phospho-heptosyl-heptosyl-kdo2-lipidA -> inner core oligosaccharide lipid A (E coli) + dTDP + H+  (cytosol)
   Genes: waaS

29. glucosyltransferase I (LPS core synthesis) (GLCTR1)
   inner core oligosaccharide lipid A (E coli) + UDPglucose -> UDP + H+ + glucosyl-inner core oligosaccharide lipid A  (cytosol)
   Genes: waaG

30. galactosyltransferase I (LPS core synthesis) (GALT1)
   UDPglucose + glucosyl-inner core oligosaccharide lipid A -> galactosyl-glucosyl-inner core oligosaccharide lipid A + UDP + H+  (cytosol)
   Genes: waaB

31. glucosyltransferase II (LPS core synthesis) (GLCTR2)
   galactosyl-glucosyl-inner core oligosaccharide lipid A + UDPglucose -> glucosyl-galactosyl-glucosyl-inner core oligosaccharide lipid A + UDP + H+  (cytosol)
   Genes: waaO

32. glucosyltransferase III (LPS core synthesis) (GLCTR3)
   glucosyl-galactosyl-glucosyl-inner core oligosaccharide lipid A + UDPglucose -> glucosyl-glucosyl-galactosyl-glucosyl-inner core oligosaccharide lipid A + UDP + H+  (cytosol)
   Genes: waaJ

33. 3-deoxy -D-manno-octulosonic -acid 8-phosphate synthase (KDOPS), EC 2.5.1.55
   D-Arabinose 5-phosphate + H2O + Phosphoenolpyruvate -> 3-Deoxy-D-manno-octulosonate 8-phosphate + Phosphate  (cytosol)
   Genes: kdsA

34. 3-deoxy-manno-octulosonate-8-phosphatase (KDOPP), EC 3.1.3.45
   3-Deoxy-D-manno-octulosonate 8-phosphate + H2O -> 3-Deoxy-D-manno-2-octulosonate + Phosphate  (cytosol)
   Genes: kdsC

35. 3-deoxy-manno-octulosonate cytidylyltransferase (KDOCT2), EC 2.7.7.38
   CTP + 3-Deoxy-D-manno-2-octulosonate -> CMP-3-deoxy-D-manno-octulosonate + Diphosphate  (cytosol)
   Genes: kdsB

36. 3-deoxy-D-manno-octulosonic acid transferase (MOAT), EC 2.4.99.12
   CMP-3-deoxy-D-manno-octulosonate + 2,3,2'3'-Tetrakis(beta-hydroxymyristoyl)-D-glucosaminyl-1,6-beta-D-glucosamine 1,4'-bisphosphate -> KDO-lipid IV(A) + CMP + H+  (cytosol)
   Genes: waaA

37. 3-deoxy-D-manno-octulosonic acid transferase (MOAT2), EC 2.4.99.13
   CMP-3-deoxy-D-manno-octulosonate + KDO-lipid IV(A) -> KDO(2)-lipid IV(A) + H+ + CMP  (cytosol)
   Genes: waaA

38. Endotoxin Synthesis (lauroyl transferase) (EDTXS1), EC 2.3.1.241
   KDO(2)-lipid IV(A) + Dodecanoyl-ACP (n-C12:0ACP) -> KDO(2)-lipid IV(A) with laurate + acyl carrier protein  (cytosol)
   Genes: lpxL

39. UDP-N-acetylglucosamine acyltransferase (UAGAAT), EC 2.3.1.129
   UDP-N-acetyl-D-glucosamine + (R)-3-Hydroxytetradecanoyl-[acyl-carrier protein] <-> UDP-3-O-(3-hydroxytetradecanoyl)-N-acetylglucosamine + acyl carrier protein  (cytosol)
   Genes: acpP and lpxA

40. UDP-3-O-acetylglucosamine deacetylase (UHGADA), EC 3.5.1.108
   UDP-3-O-(3-hydroxytetradecanoyl)-N-acetylglucosamine + H2O -> UDP-3-O-(3-hydroxytetradecanoyl)-D-glucosamine + Acetate  (cytosol)
   Genes: lpxC

41. UDP-3-O-(3-hydroxymyristoyl)glucosamine acyltransferase (U23GAAT), EC 2.3.1.191
   (R)-3-Hydroxytetradecanoyl-[acyl-carrier protein] + UDP-3-O-(3-hydroxytetradecanoyl)-D-glucosamine -> H+ + UDP-2,3-bis(3-hydroxytetradecanoyl)glucosamine + acyl carrier protein  (cytosol)
   Genes: lpxD

42. UDP-sugar hydrolase (USHD), EC 3.6.1.54
   H2O + UDP-2,3-bis(3-hydroxytetradecanoyl)glucosamine -> UMP + 2 H+ + 2,3-Bis(3-hydroxytetradecanoyl)-beta-D-glucosaminyl 1-phosphate  (cytosol)
   Genes: lpxH

43. Lipid A disaccaride synthase (LPADSS), EC 2.4.1.182
   UDP-2,3-bis(3-hydroxytetradecanoyl)glucosamine + 2,3-Bis(3-hydroxytetradecanoyl)-beta-D-glucosaminyl 1-phosphate -> UDP + H+ + Lipid A Disaccharide  (cytosol)
   Genes: lpxB

44. Tetraacyldisaccharide 4'kinase (TDSK), EC 2.7.1.130
   Lipid A Disaccharide + ATP -> H+ + 2,3,2'3'-Tetrakis(beta-hydroxymyristoyl)-D-glucosaminyl-1,6-beta-D-glucosamine 1,4'-bisphosphate + ADP  (cytosol)
   Genes: lpxK

45. Endotoxin Synthesis (myristoyl transferase) (EDTXS2), EC 2.3.1.243
   KDO(2)-lipid IV(A) with laurate + Myristoyl-ACP (n-C14:0ACP) -> acyl carrier protein + KDO(2)-lipid (A)  (cytosol)
   Genes: lpxM

46. lipid A transport via ABC system (periplasm) (LIPAabcpp)
   H2O [cytosol] + ATP [cytosol] + KDO(2)-lipid (A) [cytosol] -> KDO(2)-lipid (A) [periplasm] + H+ [cytosol] + ADP [cytosol] + Phosphate [cytosol]
   Genes: msbA

47. phosphoethanolamine transferase (c-C16:1) (PETNT161pp)
   KDO(2)-lipid (A) + phosphatidylethanolamine (dihexadec-9enoyl, n-C16:1) -> phosphoethanolamine KDO(2)-lipid (A) + 1,2-Diacyl-sn-glycerol (dihexadec-9-enoyl, n-C16:1)  (periplasm)
   Genes: eptB

48. phosphoethanolamine lipid A transport via ABC system (periplasm to extracellular) (ENLIPAabctex)
   H2O [cytosol] + ATP [cytosol] + phosphoethanolamine KDO(2)-lipid (A) [periplasm] -> phosphoethanolamine KDO(2)-lipid (A) [extracellular space] + H+ [cytosol] + ADP [cytosol] + Phosphate [cytosol]
   Genes: lptG and lptF and lptC and lptB and lptA and lptD and lptE

49. lipid A transport via ABC system (periplasm to extracellular) (LIPAabctex)
   H2O [cytosol] + ATP [cytosol] + KDO(2)-lipid (A) [periplasm] -> H+ [cytosol] + ADP [cytosol] + KDO(2)-lipid (A) [extracellular space] + Phosphate [cytosol]
   Genes: lptG and lptF and lptC and lptB and lptA and lptD and lptE

50. Lipid A:hexadecanoate transferase (n-C16:0) (extracellular membrane) (LIPAHTex)
   Hexadecanoate (n-C16:0) + H+ + KDO(2)-lipid (A) -> H2O + hepta-acylated KDO(2)-lipid (A)  (extracellular space)
   Genes: pagP

51. phosphoethanolamine transferase (c-C18:1) (PETNT181pp)
   phosphatidylethanolamine (dioctadec-11-enoyl, n-C18:1) + KDO(2)-lipid (A) -> phosphoethanolamine KDO(2)-lipid (A) + 1,2-Diacyl-sn-glycerol (dioctadec-11-enoyl, n-C18:1)  (periplasm)
   Genes: eptB

52. Endotoxin Synthesis (palmitoleoyl ACP) (EDTXS3)
   KDO(2)-lipid IV(A) + cis-hexadec-9-enoyl-[acyl-carrier protein] (n-C16:1) -> acyl carrier protein + KDO(2)-lipid IV(A) with palmitoleoyl  (cytosol)
   Genes: lpxP

53. Endotoxin Synthesis (myristoyl transferase) (EDTXS4)
   KDO(2)-lipid IV(A) with palmitoleoyl + Myristoyl-ACP (n-C14:0ACP) -> acyl carrier protein + cold adapted KDO(2)-lipid (A)  (cytosol)
   Genes: lpxM

54. lipid (cold) A transport via ABC system (periplasm) (LIPACabcpp)
   H2O [cytosol] + cold adapted KDO(2)-lipid (A) [cytosol] + ATP [cytosol] -> H+ [cytosol] + ADP [cytosol] + cold adapted KDO(2)-lipid (A) [periplasm] + Phosphate [cytosol]
   Genes: msbA

55. cold lipid A transport via ABC system (periplasm to extracellular) (CLIPAabctex)
   ATP [cytosol] + H2O [cytosol] + cold adapted KDO(2)-lipid (A) [periplasm] -> cold adapted KDO(2)-lipid (A) [extracellular space] + H+ [cytosol] + ADP [cytosol] + Phosphate [cytosol]
   Genes: lptG and lptF and lptC and lptB and lptA and lptD and lptE

56. enterobacterial common antigen transferase (flippase, cytoplasm to periplasm) (ECAtpp)
   Undecaprenyl-diphospho N-acetylglucosamine-N-acetylmannosaminuronate-N-acetamido-4,6-dideoxy-D-galactose [cytosol] -> Undecaprenyl-diphospho N-acetylglucosamine-N-acetylmannosaminuronate-N-acetamido-4,6-dideoxy-D-galactose [periplasm]
   Genes: wzxE

57. enterobacterial common antigen polymerase (periplasm) (ECAP1pp)
   2 Undecaprenyl-diphospho N-acetylglucosamine-N-acetylmannosaminuronate-N-acetamido-4,6-dideoxy-D-galactose -> (enterobacterial common antigen)x2 undecaprenyl-diphosphate + Undecaprenyl diphosphate + H+  (periplasm)
   Genes: wzzE and wzyE

58. enterobacterial common antigen polymerase (periplasm) (ECAP2pp)
   (enterobacterial common antigen)x2 undecaprenyl-diphosphate + Undecaprenyl-diphospho N-acetylglucosamine-N-acetylmannosaminuronate-N-acetamido-4,6-dideoxy-D-galactose -> (enterobacterial common antigen)x3 undecaprenyl-diphosphate + Undecaprenyl diphosphate + H+  (periplasm)
   Genes: wzzE and wzyE

59. enterobacterial common antigen polymerase (periplasm) (ECAP3pp)
   Undecaprenyl-diphospho N-acetylglucosamine-N-acetylmannosaminuronate-N-acetamido-4,6-dideoxy-D-galactose + (enterobacterial common antigen)x3 undecaprenyl-diphosphate -> (enterobacterial common antigen)x4 undecaprenyl-diphosphate + Undecaprenyl diphosphate + H+  (periplasm)
   Genes: wzzE and wzyE

60. rhamanosyl-N-acetylglucosamyl-undecaprenyl diphosphate O-acetyltransferase (LPS O16 antigen biosynthesis) (O16AT)
   rhamanosyl-N-acetylglucosamyl-undecaprenyl diphosphate + Acetyl-CoA -> CoA + O-acetyl-rhamanosyl-N-acetylglucosamyl-undecaprenyl diphosphate  (cytosol)
   Genes: wbbJ

61. glucosyltransferase I (LPS O16 antigen biosynthesis) (O16GLCT1)
   UDPglucose + O-acetyl-rhamanosyl-N-acetylglucosamyl-undecaprenyl diphosphate -> glucosyl-O-acetyl-rhamanosyl-N-acetylglucosamyl-undecaprenyl diphosphate + UDP + H+  (cytosol)
   Genes: wbbK

62. galactofuranosyltransferase (LPS O16 antigen biosynthesis) (O16GALFT)
   glucosyl-O-acetyl-rhamanosyl-N-acetylglucosamyl-undecaprenyl diphosphate + UDP-D-galacto-1,4-furanose -> galactofuranosyl-glucosyl-O-acetyl-rhamanosyl-N-acetylglucosamyl-undecaprenyl diphosphate + UDP + H+  (cytosol)
   Genes: wbbI

63. glucosyltransferase II (LPS O16 antigen biosynthesis) (O16GLCT2)
   galactofuranosyl-glucosyl-O-acetyl-rhamanosyl-N-acetylglucosamyl-undecaprenyl diphosphate + UDPglucose -> UDP + O16 antigen undecaprenyl diphosphate + H+  (cytosol)

64. O16 antigen (flippase, cytoplasm to periplasm) (O16AUNDtpp)
   O16 antigen undecaprenyl diphosphate [cytosol] -> O16 antigen undecaprenyl diphosphate [periplasm]
   Genes: rfbX

65. O16 antigen polymerase (periplasm) (O16AP2pp)
   O16 antigen undecaprenyl diphosphate + (O16 antigen)x2 undecaprenyl diphosphate -> (O16 antigen)x3 undecaprenyl diphosphate + Undecaprenyl diphosphate + H+  (periplasm)
   Genes: wzzB and wbbH

66. O16 antigen polymerase (periplasm) (O16AP3pp)
   (O16 antigen)x3 undecaprenyl diphosphate + O16 antigen undecaprenyl diphosphate -> Undecaprenyl diphosphate + H+ + (O16 antigen)x4 undecaprenyl diphosphate  (periplasm)
   Genes: wzzB and wbbH

67. O16 antigen polymerase (periplasm) (O16AP1pp)
   2 O16 antigen undecaprenyl diphosphate -> Undecaprenyl diphosphate + (O16 antigen)x2 undecaprenyl diphosphate + H+  (periplasm)
   Genes: wzzB and wbbH

68. UDP-glucuronate C-4'' decarboxylase (UDPGDC), EC 1.1.1.305
   UDP-D-glucuronate + NAD+ -> CO2 + UDP-4-keto-pyranose + NADH  (cytosol)
   Genes: arnA

69. UDP-4''-ketopentose:UDP-4-amino-4-deoxy-L-arabinose aminotransferase (UDPKAAT), EC 2.6.1.87
   L-Glutamate + UDP-4-keto-pyranose <-> 2-Oxoglutarate + uridine 5''-diphospho-{beta}-4-deoxy-4-amino-L-arabinose  (cytosol)
   Genes: arnB

70. UDP-L-Ara4N formyltransferase (ULA4NFT), EC 2.1.2.13
   uridine 5''-diphospho-{beta}-4-deoxy-4-amino-L-arabinose + 10-Formyltetrahydrofolate -> uridine 5''-diphospho-{beta}-4-deoxy-4-formamido-L-arabinose + H+ + 5,6,7,8-Tetrahydrofolate  (cytosol)
   Genes: arnA

71. KDO(2)-lipid IV A transport via ABC system (periplasm to extracellular) (K2L4Aabctex)
   H2O [cytosol] + ATP [cytosol] + KDO(2)-lipid IV(A) [periplasm] -> H+ [cytosol] + ADP [cytosol] + Phosphate [cytosol] + KDO(2)-lipid IV(A) [extracellular space]
   Genes: lptG and lptF and lptC and lptB and lptA and lptD and lptE

72. 3-hydroxybenzoyl-CoA thioesterase (3HBZCT)
   H2O + 3-hydroxybenzoyl-CoA -> 3-Hydroxybenzoate + CoA  (cytosol)
   Genes: entH

Genes: waaA, lpxH, lpxB, lpxK, kdsB, lpxL, lpxM, lpxP, hldE, gmhB, gmhA, kdsA, kdsC, rfaD, lpxD, lpxC, acpP, lpxA, waaG, msbA, wbbK, wzzB, wbbH, waaL, pagP, wzzE, wzyE, waaJ, waaU, arnT, wzxE, wbbJ, wbbI, rfbX, arnA, arnB, arnC, arnD, arnF, arnE, waaC, waaF, waaZ, waaS, waaB, waaO, waaP, waaQ, waaY, eptB, lptG, lptF, lptC, lptB, lptA, lptD, lptE, lpxT, entH